Path2Models BMID000000140723: Reactions with no subsystem (part 4 of 6)
Organism: Salmonella dublin (strain CT_02021853)
889 reactions and 582 genes.

420. MNXR23932_i, EC 1.1.1.100
   H(+) + a 3-oxo-stearoyl-[acp] + NADPH ⇌ a (R)-3-hydroxystearoyl-[acp] + NADP(+)  (intracellular)
   Genes: MetaCyc_GH9O_2325_MONOMER

421. MNXR64080_i, EC 1.1.1.100
   H(+) + a cis-delta5-3-oxo-C24:1-[acp] + NADPH ⇌ a cis-delta5-3-hydroxyC24:1-[acp] + NADP(+)  (intracellular)
   Genes: MetaCyc_GH9O_2325_MONOMER

422. MNXR64056_i, EC 1.1.1.100
   H(+) + a cis,cis-delta7,25-3-oxo-C44:2-[acp] + NADPH ⇌ a cis,cis-delta7,25-3-hydroxyC44:2-[acp] + NADP(+)  (intracellular)
   Genes: MetaCyc_GH9O_2325_MONOMER

423. MNXR62742_i, EC 1.1.1.100
   H(+) + NADPH + a 3-oxo-docosapentaenoyl [acp] ⇌ NADP(+) + 3R-hydroxy-docosapentaenoyl [acp]  (intracellular)
   Genes: MetaCyc_GH9O_2325_MONOMER

424. MNXR20969_i, EC 1.1.1.100
   H(+) + a 3-oxo-cis-Δ9-hexadecenoyl-[acp] + NADPH ⇌ a 3R-hydroxy cis Δ9-hexadecenoyl-[acp] + NADP(+)  (intracellular)
   Genes: MetaCyc_GH9O_2325_MONOMER

425. MNXR20970_i, EC 4.2.1.59
   a 3R-hydroxy cis Δ9-hexadecenoyl-[acp] ⇌ a trans-Δ3-cis-Δ9-hexadecenoyl-[acp] + H2O  (intracellular)

426. MNXR20971_i, EC 1.3.1.10
   H(+) + a trans-Δ3-cis-Δ9-hexadecenoyl-[acp] + NADPH ⇌ NADP(+) + a palmitoleoyl-[acp]  (intracellular)

427. MNXR36778_i, EC 2.3.1.179
   a 3-oxo-cis-vaccenoyl-[acp] + CO(2) + holo-[acyl-carrier protein] ⇌ a palmitoleoyl-[acp] + a malonyl-[acp]  (intracellular)
   Genes: MetaCyc_GH9O_590_MONOMER

428. MNXR37224_i, EC 2.3.1.-
   (KDO)2-(palmitoleoyl)-lipid IVA + holo-[acyl-carrier protein] ⇌ a palmitoleoyl-[acp] + (KDO)2-lipid IVA  (intracellular)

429. MNXR37888_i, EC 3.1.2.14
   H2O + a palmitoleoyl-[acp] ⇌ H(+) + holo-[acyl-carrier protein] + palmitoleate  (intracellular)

430. MNXR64069_i, EC 2.3.1.179
   a cis,cis-delta7,25-C44:2-[acp] + a malonyl-[acp] ⇌ a cis,cis-delta9,27-3-oxo-C46:2-[acp] + CO(2) + holo-[acyl-carrier protein]  (intracellular)
   Genes: MetaCyc_GH9O_590_MONOMER

431. MNXR64073_i, EC 1.1.1.100
   H(+) + a cis,cis-delta9,27-3-oxo-C46:2-[acp] + NADPH ⇌ a cis,cis-delta9,27-3-hydroxyC46:2-[acp] + NADP(+)  (intracellular)
   Genes: MetaCyc_GH9O_2325_MONOMER

432. MNXR23864_i, EC 1.1.1.100
   H(+) + NADPH + a 3-oxo-hexanoyl-[acp] ⇌ an (R)-3-hydroxyhexanoyl-[acp] + NADP(+)  (intracellular)
   Genes: MetaCyc_GH9O_2325_MONOMER

433. MNXR64086_i, EC 1.1.1.100
   H(+) + a cis-delta17-3-oxo-C36:1-[acp] + NADPH ⇌ a cis-delta17-3-hydroxyC36:1-[acp] + NADP(+)  (intracellular)
   Genes: MetaCyc_GH9O_2325_MONOMER

434. MNXR62733_i, EC 1.1.1.100
   H(+) + NADPH + 3-oxo-eicosatrienoyl-CoA ⇌ NADP(+) + 3-hydroxy-eicosatrienoyl-CoA  (intracellular)
   Genes: MetaCyc_GH9O_2325_MONOMER

435. MNXR23861_i, EC 1.1.1.100
   H(+) + NADPH + an acetoacetyl-[acp] ⇌ NADP(+) + a (R)-3-hydroxybutanoyl-[acp]  (intracellular)
   Genes: MetaCyc_GH9O_2325_MONOMER

436. RXN0-7020
   2,5-didehydro-D-gluconate + NADPH + H(+) ⇌ 2-dehydro-L-idonate + NADP(+)  (intracellular)
   Genes: MetaCyc_GH9O_3352_MONOMER or MetaCyc_GH9O_3940_MONOMER

437. MNXR64075_i, EC 1.1.1.100
   H(+) + a cis,cis-delta11,23-3-oxo-C42:2-[acp] + NADPH ⇌ a cis,cis-delta11,23-3-hydroxyC42:2-[acp] + NADP(+)  (intracellular)
   Genes: MetaCyc_GH9O_2325_MONOMER

438. MNXR23874_i, EC 1.1.1.100
   H(+) + NADPH + a 3-oxo-dodecanoyl-[acp] ⇌ a (R)-3-hydroxydodecanoyl-[acp] + NADP(+)  (intracellular)
   Genes: MetaCyc_GH9O_2325_MONOMER

439. MNXR64058_i, EC 1.1.1.100
   H(+) + a cis,cis-delta5,17-3-oxo-C36:2-[acp] + NADPH ⇌ a cis,cis-delta5,17-3-hydroxyC36:2[acp] + NADP(+)  (intracellular)
   Genes: MetaCyc_GH9O_2325_MONOMER

440. MNXR64025_i, EC 1.1.1.100
   H(+) + a cis,cis-delta17,35-3-oxo-C54:2-[acp] + NADPH ⇌ a cis,cis-delta17,35-3-hydroxyC54:2-[acp] + NADP(+)  (intracellular)
   Genes: MetaCyc_GH9O_2325_MONOMER

441. MNXR23871_i, EC 1.1.1.100
   H(+) + NADPH + a 3-oxo-decanoyl-[acp] ⇌ NADP(+) + an (R)-3-hydroxydecanoyl-[acp]  (intracellular)
   Genes: MetaCyc_GH9O_2325_MONOMER

442. MNXR20342_i, EC 4.2.1.59
   H2O + a trans-Δ2-decenoyl-[acp] ⇌ an (R)-3-hydroxydecanoyl-[acp]  (intracellular)
   Genes: MetaCyc_GH9O_2488_MONOMER

443. MNXR63284_i, EC 1.1.1.36
   H(+) + NADPH + acetoacetyl-CoA ⇌ (R)-3-hydroxybutanoyl-CoA(4-) + NADP(+)  (intracellular)
   Genes: MetaCyc_GH9O_2325_MONOMER

444. MNXR64037_i, EC 1.1.1.100
   H(+) + a cis,cis-delta9,21-3-oxo-C40:2-[acp] + NADPH ⇌ a cis,cis-delta9,21-3-hydroxyC40:2-[acp] + NADP(+)  (intracellular)
   Genes: MetaCyc_GH9O_2325_MONOMER

445. MNXR23868_i, EC 1.1.1.100
   H(+) + NADPH + a 3-oxo-octanoyl-[acp] ⇌ a (R)-3-hydroxyoctanoyl-[acp] + NADP(+)  (intracellular)
   Genes: MetaCyc_GH9O_2325_MONOMER

446. hydrogen:NADP+ oxidoreductase (MNXR56780_i), EC 1.12.1.2, 1.12.1.3
   H(+) + NADPH ⇌ NADP(+) + H2  (intracellular)
   Genes: MetaCyc_GH9O_1430_MONOMER or MetaCyc_GH9O_1431_MONOMER or MetaCyc_GH9O_3919_MONOMER or MetaCyc_GH9O_3920_MONOMER or MetaCyc_GH9O_3921_MONOMER or MetaCyc_GH9O_3922_MONOMER
   KEGG R07181

447. MNXR62576_i
   2 H(+) + a reduced hydrogenase 3 ⇌ an oxidized hydrogenase 3 + H2  (intracellular)
   Genes: MetaCyc_GH9O_1430_MONOMER or MetaCyc_GH9O_1431_MONOMER or MetaCyc_GH9O_3919_MONOMER or MetaCyc_GH9O_3920_MONOMER or MetaCyc_GH9O_3921_MONOMER or MetaCyc_GH9O_3922_MONOMER

448. MNXR22038_i
   H(+) + a reduced hydrogenase 3 + CO(2) ⇌ an oxidized hydrogenase 3 + formate  (intracellular)

449. GTP 7,8-8,9-dihydrolase (MNXR2834_i), EC 3.5.4.16
   H2O + GTP ⇌ H(+) + formate + 7,8-dihydroneopterin 3'-triphosphate(4-)  (intracellular)
   Genes: MetaCyc_GH9O_818_MONOMER
   KEGG R00424

450. MNXR20438_i, EC 5.-.-.-
   7,8-dihydroneopterin 3'-triphosphate(4-) ⇌ 7,8-dihydromonapterin triphosphate  (intracellular)
   Genes: MetaCyc_GH9O_3991_MONOMER

451. MNXR63939_i
   3 H2O + 7,8-dihydromonapterin triphosphate ⇌ 2 H(+) + 7,8-dihydromonapterin + 3 phosphate  (intracellular)

452. MNXR62226_i, EC 4.1.2.25
   glycolaldehyde + 2-amino-6-(hydroxymethyl)-7,8-dihydropteridin-4-ol ⇌ 7,8-dihydromonapterin  (intracellular)
   Genes: MetaCyc_GH9O_3991_MONOMER

453. MNXR63938_i, EC 1.5.1.-
   H(+) + NADPH + 7,8-dihydromonapterin ⇌ tetrahydromonapterin + NADP(+)  (intracellular)

454. MNXR64011_i, EC 1.1.1.100
   H(+) + a cis,cis-delta13,31-3-oxo-C50:2-[acp] + NADPH ⇌ a cis,cis-delta13,31-3-hydroxy C50:2-[acp] + NADP(+)  (intracellular)
   Genes: MetaCyc_GH9O_2325_MONOMER

455. MNXR23878_i, EC 1.1.1.100
   H(+) + NADPH + a 3-oxo-myristoyl-[acp] ⇌ NADP(+) + an (3R)-3-hydroxymyristoyl-[acp]  (intracellular)
   Genes: MetaCyc_GH9O_2325_MONOMER

456. MNXR23879_i, EC 4.2.1.59
   H2O + a trans tetradec-2-enoyl-[acp] ⇌ an (3R)-3-hydroxymyristoyl-[acp]  (intracellular)
   Genes: MetaCyc_GH9O_290_MONOMER

457. MNXR38093_i, EC 2.3.1.191
   H(+) + UDP-2,3-bis(3-hydroxytetradecanoyl)-D-glucosamine(2-) + holo-[acyl-carrier protein] ⇌ UDP-3-O-[(3R)-3-hydroxytetradecanoyl]-D-glucosamine(1-) + an (3R)-3-hydroxymyristoyl-[acp]  (intracellular)
   Genes: MetaCyc_GH9O_288_MONOMER

458. MNXR64052_i, EC 1.1.1.100
   H(+) + a cis-delta7-3-oxo-C26:1-[acp] + NADPH ⇌ a cis-delta7-3-hydroxyC26:1-[acp] + NADP(+)  (intracellular)
   Genes: MetaCyc_GH9O_2325_MONOMER

459. MNXR64065_i, EC 1.1.1.100
   H(+) + a cis,cis-delta15,27-3-oxo-C46:2-[acp] + NADPH ⇌ a cis,cis-delta15,27-3-hydroxyC46:2-[acp] + NADP(+)  (intracellular)
   Genes: MetaCyc_GH9O_2325_MONOMER

460. MNXR64059_i, EC 1.1.1.100
   H(+) + a cis,cis-delta19,37-3-oxo-C56:2-[acp] + NADPH ⇌ a cis,cis-delta19,37-3-hydroxy-C56:2-[acp] + NADP(+)  (intracellular)
   Genes: MetaCyc_GH9O_2325_MONOMER

461. MNXR64051_i, EC 1.1.1.100
   H(+) + a cis-delta15-3-oxo-C34:1-[acp] + NADPH ⇌ a cis-delta15-3-hydroxyC34:1-[acp] + NADP(+)  (intracellular)
   Genes: MetaCyc_GH9O_2325_MONOMER

462. MNXR64039_i, EC 1.1.1.100
   H(+) + a cis-delta13-3-oxo-C32:1-[acp] + NADPH ⇌ a cis-delta13-3-hydroxyC32:1-[acp] + NADP(+)  (intracellular)
   Genes: MetaCyc_GH9O_2325_MONOMER

463. MNXR23888_i, EC 1.1.1.100
   H(+) + a 3-oxo-petroslinoyl-[acp] + NADPH ⇌ a (R)-3-hydroxypetroselinoyl-[acp] + NADP(+)  (intracellular)
   Genes: MetaCyc_GH9O_2325_MONOMER

464. MNXR21506_i, EC 1.1.1.100
   H(+) + a 3-oxo-glutaryl-[acp] methyl ester + NADPH ⇌ a 3R-hydroxyglutaryl-[acp] methyl ester + NADP(+)  (intracellular)
   Genes: MetaCyc_GH9O_2325_MONOMER

465. MNXR21507_i, EC 4.2.1.59
   a 3R-hydroxyglutaryl-[acp] methyl ester ⇌ an enoylglutaryl-[acp] methyl ester + H2O  (intracellular)

466. MNXR62989_i, EC 1.1.1.100
   H(+) + NADPH + 3-oxo-docosapentaenoyl-CoA ⇌ NADP(+) + 3-hydroxy-docosapentaenoyl-CoA  (intracellular)
   Genes: MetaCyc_GH9O_2325_MONOMER

467. MNXR19616_i, EC 1.1.1.100
   H(+) + NADPH + a 3-oxoacyl-[acp] ⇌ NADP(+) + a (3R)-3-hydroxyacyl-[acyl-carrier protein]  (intracellular)
   Genes: MetaCyc_GH9O_2325_MONOMER

468. MNXR19611_i, EC 4.2.1.59
   H2O + a trans-2-enoyl-[acyl-carrier protein] ⇌ a (3R)-3-hydroxyacyl-[acyl-carrier protein]  (intracellular)

469. MNXR5632_i, EC 1.1.1.-, 1.1.1.42
   H(+) + oxalatosuccinate(3-) + NADPH ⇌ D-threo-isocitrate(3-) + NADP(+)  (intracellular)
   Genes: MetaCyc_GH9O_2273_MONOMER

470. MNXR444_i, EC 4.2.1.3
   H2O + cis-aconitate(3-) ⇌ D-threo-isocitrate(3-)  (intracellular)
   Genes: MetaCyc_GH9O_1536_MONOMER

471. RXN-14047
   citrate ⇌ D-threo-isocitrate(3-)  (intracellular)
   Genes: MetaCyc_GH9O_196_MONOMER or MetaCyc_GH9O_1536_MONOMER

472. MNXR3069_i, EC 1.1.1.42
   D-threo-isocitrate(3-) + NADP(+) ⇌ CO(2) + 2-oxoglutarate + NADPH  (intracellular)
   Genes: MetaCyc_GH9O_2273_MONOMER

473. MNXR3068_i, EC 1.1.1.286, 1.1.1.41
   D-threo-isocitrate(3-) + NAD(+) ⇌ NADH(2-) + CO(2) + 2-oxoglutarate  (intracellular)
   Genes: MetaCyc_GH9O_2273_MONOMER

474. MNXR22886_i, EC 4.1.1.72
   H(+) + 3-methyl-2-oxobutanoate ⇌ CO(2) + isobutyraldehyde  (intracellular)
   Genes: MetaCyc_GH9O_553_MONOMER

475. MNXR64082_i, EC 2.3.1.179
   a cis,cis-delta11,29-3-oxo-C48:2-[acp] + CO(2) + holo-[acyl-carrier protein] ⇌ a cis,cis-delta9,27-C46:2-[acp] + a malonyl-[acp]  (intracellular)
   Genes: MetaCyc_GH9O_590_MONOMER

476. MNXR64071_i, EC 2.3.1.179
   a malonyl-[acp] + a cis,cis-delta19-37-C56:2-[acp] ⇌ a cis,cis-delta21,39-3-oxo-C58:2-[acp] + CO(2) + holo-[acyl-carrier protein]  (intracellular)
   Genes: MetaCyc_GH9O_590_MONOMER

477. MNXR64088_i, EC 2.3.1.179
   a cis,cis-delta5,17-C36:2-[acp] + a malonyl-[acp] ⇌ a cis,cis-delta7,19-3-oxo-C38:2-[acp] + CO(2) + holo-[acyl-carrier protein]  (intracellular)
   Genes: MetaCyc_GH9O_590_MONOMER

478. MNXR64048_i, EC 2.3.1.179
   a cis,cis-delta5,23-C42:2-[acp] + a malonyl-[acp] ⇌ a cis,cis-delta7,25-3-oxo-C44:2-[acp] + CO(2) + holo-[acyl-carrier protein]  (intracellular)
   Genes: MetaCyc_GH9O_590_MONOMER

479. MNXR64076_i, EC 2.3.1.179
   a cis,cis-delta15,27-C46:2-[acp] + a malonyl-[acp] ⇌ a cis,cis-delta17,29-3-oxo-C48:2-[acp] + CO(2) + holo-[acyl-carrier protein]  (intracellular)
   Genes: MetaCyc_GH9O_590_MONOMER

480. MNXR64010_i, EC 2.3.1.179
   a cis,cis-delta11,29-C48:2-[acp] + a malonyl-[acp] ⇌ a cis,cis-delta13,31-3-oxo-C50:2-[acp] + CO(2) + holo-[acyl-carrier protein]  (intracellular)
   Genes: MetaCyc_GH9O_590_MONOMER

481. MNXR64023_i, EC 2.3.1.179
   a cis,cis-delta7,19-C38:2-[acp] + a malonyl-[acp] ⇌ a cis,cis-delta9,21-3-oxo-C40:2-[acp] + CO(2) + holo-[acyl-carrier protein]  (intracellular)
   Genes: MetaCyc_GH9O_590_MONOMER

482. MNXR64055_i, EC 2.3.1.179
   a cis,cis-delta17,35-C54:2-[acp] + a malonyl-[acp] ⇌ a cis,cis-delta19,37-3-oxo-C56:2-[acp] + CO(2) + holo-[acyl-carrier protein]  (intracellular)
   Genes: MetaCyc_GH9O_590_MONOMER

483. MNXR64087_i, EC 2.3.1.179
   a cis,cis-delta17,29-C48:2-[acp] + a malonyl-[acp] ⇌ a cis,cis-delta19,31-3-oxo-C50:2-[acp] + CO(2) + holo-[acyl-carrier protein]  (intracellular)
   Genes: MetaCyc_GH9O_590_MONOMER

484. MNXR64060_i, EC 2.3.1.179
   a cis,cis-delta13,25-C44:2-[acp] + a malonyl-[acp] ⇌ a cis,cis-delta15,27-3-oxo-C46:2-[acp] + CO(2) + holo-[acyl-carrier protein]  (intracellular)
   Genes: MetaCyc_GH9O_590_MONOMER

485. MNXR64046_i, EC 2.3.1.179
   a cis,cis-delta11,23-C42:2-[acp] + a malonyl-[acp] ⇌ a cis,cis-delta13,25-3-oxo-C44:2-[acp] + CO(2) + holo-[acyl-carrier protein]  (intracellular)
   Genes: MetaCyc_GH9O_590_MONOMER

486. MNXR64030_i, EC 2.3.1.179
   a cis,cis-delta3,15-C34:2-[acp] + a malonyl-[acp] ⇌ a cis,cis-delta5,17-3-oxo-C36:2-[acp] + CO(2) + holo-[acyl-carrier protein]  (intracellular)
   Genes: MetaCyc_GH9O_590_MONOMER

487. MNXR64090_i, EC 2.3.1.179
   a cis,cis-delta15,33-C52:2-[acp] + a malonyl-[acp] ⇌ a cis,cis-delta17,35-3-oxo-C54:2-[acp] + CO(2) + holo-[acyl-carrier protein]  (intracellular)
   Genes: MetaCyc_GH9O_590_MONOMER

488. MNXR64081_i, EC 2.3.1.179
   a cis,cis-delta3,21-C40:2-[acp] + a malonyl-[acp] ⇌ a cis,cis-delta5,23-3-oxo-C42:2-[acp] + CO(2) + holo-[acyl-carrier protein]  (intracellular)
   Genes: MetaCyc_GH9O_590_MONOMER

489. MNXR64070_i, EC 2.3.1.179
   a cis,cis-delta11,23-3-oxo-C42:2-[acp] + CO(2) + holo-[acyl-carrier protein] ⇌ a cis,cis-delta9,21-C40:2-[acp] + a malonyl-[acp]  (intracellular)
   Genes: MetaCyc_GH9O_590_MONOMER

490. MNXR64016_i, EC 2.3.1.179
   a cis,cis-delta13,31-C50:2-[acp] + a malonyl-[acp] ⇌ a cis,cis-delta15,33-3-oxo-C52:2-[acp] + CO(2) + holo-[acyl-carrier protein]  (intracellular)
   Genes: MetaCyc_GH9O_590_MONOMER

491. MNXR37885_i, EC 2.3.1.41
   CO(2) + a 3-oxo-palmitoyl-[acp] + holo-[acyl-carrier protein] ⇌ a myristoyl-[acp] + a malonyl-[acp]  (intracellular)

492. MNXR37201_i, EC 2.3.1.-
   holo-[acyl-carrier protein] + Kdo2-lipid A(6-) ⇌ (KDO)2-(lauroyl)-lipid IVA + a myristoyl-[acp]  (intracellular)
   Genes: MetaCyc_GH9O_1275_MONOMER

493. MNXR37202_i, EC 2.3.1.-
   (KDO)2-(palmitoleoyl-myristoyl)-lipid A + holo-[acyl-carrier protein] ⇌ a myristoyl-[acp] + (KDO)2-(palmitoleoyl)-lipid IVA  (intracellular)
   Genes: MetaCyc_GH9O_1275_MONOMER

494. MNXR62884_i, EC 6.2.1.20
   ATP + myristate + holo-[acyl-carrier protein] ⇌ diphosphate(3-) + AMP + a myristoyl-[acp]  (intracellular)

495. MNXR55353_i, EC 6.2.1.3
   diphosphate(3-) + (Z)-15-tetracosenoyl-CoA + AMP ⇌ CoA + ATP + nervonate  (intracellular)
   Genes: MetaCyc_GH9O_1395_MONOMER

496. MNXR64141_i, EC 6.2.1.-
   diphosphate(3-) + AMP + a 3-methyl-branched 2,3,4-saturated fatty acyl-CoA ⇌ CoA + ATP + a 3-methyl-branched 2,3,4-saturated fatty acid  (intracellular)
   Genes: MetaCyc_GH9O_1395_MONOMER

497. MNXR2015_i, EC 6.2.1.3
   diphosphate(3-) + AMP + linoleoyl-CoA(4-) ⇌ CoA + linoleate + ATP  (intracellular)
   Genes: MetaCyc_GH9O_1395_MONOMER

498. RXN66-483
   a 2-methyl branched 2,3,4-saturated fatty acid: + CoA + ATP ⇌ a 2-methyl branched 2,3,4-saturated fatty acyl-CoA: + diphosphate(3-) + AMP  (intracellular)
   Genes: MetaCyc_GH9O_1395_MONOMER

499. MNXR62726_i, EC 6.2.1.3
   diphosphate(3-) + AMP + eicosapentaenoyl-CoA ⇌ CoA + all-cis-5,8,11,14,17-icosapentaenoate + ATP  (intracellular)
   Genes: MetaCyc_GH9O_1395_MONOMER

500. MNXR55347_i, EC 6.2.1.3
   diphosphate(3-) + AMP + α-linolenoyl-CoA ⇌ CoA + ATP + alpha-linolenate  (intracellular)
   Genes: MetaCyc_GH9O_1395_MONOMER

501. MNXR1994_i, EC 6.2.1.3
   caprate + CoA + ATP ⇌ diphosphate(3-) + AMP + decanoyl-CoA  (intracellular)
   Genes: MetaCyc_GH9O_1395_MONOMER

502. MNXR63112_i, EC 1.3.8.7
   an oxidized electron-transfer flavoprotein + decanoyl-CoA ⇌ a reduced electron-transfer flavoprotein + trans-dec-2-enoyl-CoA  (intracellular)
   Genes: MetaCyc_GH9O_1974_MONOMER or MetaCyc_GH9O_3286_MONOMER

503. MNXR62459_i, EC 1.3.8.7
   an oxidized electron-transfer flavoprotein + a medium-chain 2,3,4-saturated fatty acyl CoA ⇌ a reduced electron-transfer flavoprotein + a medium-chain trans-2,3-dehydroacyl-CoA  (intracellular)
   Genes: MetaCyc_GH9O_1974_MONOMER or MetaCyc_GH9O_3286_MONOMER

504. MNXR61857_i, EC 1.3.8.-
   an oxidized electron-transfer flavoprotein + a 2,3,4-saturated fatty acyl CoA ⇌ a reduced electron-transfer flavoprotein + a trans-2-enoyl-CoA  (intracellular)
   Genes: MetaCyc_GH9O_1974_MONOMER or MetaCyc_GH9O_3286_MONOMER

505. MNXR20180_i, EC 1.3.8.1
   crotonoyl-CoA(4-) + a reduced electron-transfer flavoprotein ⇌ an oxidized electron-transfer flavoprotein + butanoyl-CoA  (intracellular)

506. MNXR63858_i, EC 1.3.8.4
   an oxidized electron-transfer flavoprotein + isovaleryl-CoA ⇌ a reduced electron-transfer flavoprotein + 3-methylcrotonyl-CoA  (intracellular)
   Genes: MetaCyc_GH9O_5500_MONOMER

507. MNXR36760_i, EC 1.3.8.5
   an oxidized electron-transfer flavoprotein + 2-methylbutanoyl-CoA ⇌ a reduced electron-transfer flavoprotein + 2-methylbut-2-enoyl-CoA  (intracellular)

508. MNXR61623_i, EC 2.8.3.9
   acetoacetate + butanoyl-CoA ⇌ butyrate + acetoacetyl-CoA  (intracellular)

509. MNXR61851_i, EC 2.3.1.9
   CoA + acetoacetyl-CoA ⇌ 2 acetyl-CoA(4-)  (intracellular)
   Genes: MetaCyc_GH9O_3749_MONOMER

510. MNXR63113_i, EC 2.3.1.16
   CoA + 3-oxodecanoyl-CoA ⇌ acetyl-CoA(4-) + octanoyl-CoA(4-)  (intracellular)
   Genes: MetaCyc_GH9O_576_MONOMER or MetaCyc_GH9O_4928_MONOMER

511. MNXR61995_i, EC 2.3.1.16
   CoA + 3-oxo-fatty acyl-CoA(4-) ⇌ acetyl-CoA(4-) + a 2,3,4-saturated fatty acyl CoA  (intracellular)
   Genes: MetaCyc_GH9O_576_MONOMER or MetaCyc_GH9O_4928_MONOMER

512. MNXR64197_i, EC 3.1.2.2
   H2O + a 2,3,4-saturated fatty acyl CoA ⇌ H(+) + CoA + a 2,3,4-saturated fatty acid  (intracellular)

513. MNXR61858_i, EC 6.2.1.3
   diphosphate(3-) + AMP + a 2,3,4-saturated fatty acyl CoA ⇌ CoA + ATP + a 2,3,4-saturated fatty acid  (intracellular)
   Genes: MetaCyc_GH9O_1395_MONOMER

514. MNXR61853_i, EC 2.3.1.169
   CoA + a [methyl-Co(III) corrinoid Fe-S protein] + carbon monoxide ⇌ acetyl-CoA(4-) + a [Co(I) corrinoid Fe-S protein]  (intracellular)
   Genes: MetaCyc_GH9O_5259_MONOMER

515. MNXR37180_i, EC 2.3.1.79
   CoA + 1-O-acetylmaltose ⇌ acetyl-CoA(4-) + beta-maltose  (intracellular)
   Genes: MetaCyc_GH9O_3095_MONOMER

516. MNXR39720_i, EC 3.2.1.20
   H2O + alpha-maltotriose ⇌ beta-maltose + alpha-D-glucose  (intracellular)
   Genes: MetaCyc_GH9O_3179_MONOMER or MetaCyc_GH9O_4967_MONOMER

517. MNXR61672_i, EC 3.2.1.1
   starch + H2O ⇌ glucose + beta-maltose  (intracellular)
   Genes: MetaCyc_GH9O_4542_MONOMER

518. MNXR62565_i, EC 3.2.1.-
   starch + H2O ⇌ D-glucopyranose + linear maltodextrin + beta-maltose  (intracellular)
   Genes: MetaCyc_GH9O_4542_MONOMER

519. MNXR61690_i, EC 3.2.1.141
   alpha,alpha-trehalose + linear maltodextrin ⇌ a maltooligosyl-trehalose  (intracellular)
   Genes: MetaCyc_GH9O_4542_MONOMER

520. MNXR61837_i, EC 5.4.99.15
   linear maltodextrin ⇌ a maltooligosyl-trehalose  (intracellular)
   Genes: MetaCyc_GH9O_1737_MONOMER

521. MNXR62566_i, EC 2.4.1.25
   linear maltodextrin + alpha-D-glucose ⇌ linear maltodextrin + beta-maltose  (intracellular)
   Genes: MetaCyc_GH9O_4362_MONOMER

522. MNXR63227_i, EC 3.2.1.68
   H2O + glycogen ⇌ linear maltodextrin  (intracellular)
   Genes: MetaCyc_GH9O_1738_MONOMER

523. MNXR39733_i
   beta-D-glucose + alpha-maltoheptaose ⇌ alpha-maltohexaose + beta-maltose  (intracellular)
   Genes: MetaCyc_GH9O_4362_MONOMER

524. MNXR39730_i, EC 2.4.1.25
   beta-D-glucose + alpha-maltotetraose ⇌ alpha-maltotriose + beta-maltose  (intracellular)
   Genes: MetaCyc_GH9O_4362_MONOMER

525. MNXR39737_i, EC 2.4.1.1
   alpha-maltotriose + alpha-D-glucose 1-phosphate(2-) ⇌ alpha-maltotetraose + phosphate  (intracellular)
   Genes: MetaCyc_GH9O_4363_MONOMER

526. MNXR63884_i, EC 3.2.1.33
   H2O + limit dextrin ⇌ alpha-maltotetraose + a debranched limit dextrin  (intracellular)
   Genes: MetaCyc_GH9O_4381_MONOMER

527. MNXR37839_i, EC 2.4.1.1
   alpha-D-glucose 1-phosphate(2-) ⇌ a debranched limit dextrin + phosphate  (intracellular)
   Genes: MetaCyc_GH9O_4363_MONOMER

528. MNXR19762_i, EC 3.2.1.33
   beta-D-glucose + a debranched limit dextrin ⇌ a limit dextrin with short branches + H2O  (intracellular)

529. MNXR63669_i, EC 2.4.1.25
   limit dextrin ⇌ a limit dextrin with short branches  (intracellular)
   Genes: MetaCyc_GH9O_4362_MONOMER

530. MNXR62592_i, EC 2.4.1.25
   alpha-maltotriose + glucan ⇌ D-glucopyranose + glucan  (intracellular)
   Genes: MetaCyc_GH9O_4362_MONOMER

531. D-Glucose-1-phosphate phosphohydrolase (MNXR33042_i), EC 3.1.3.10
   H2O + alpha-D-glucose 1-phosphate(2-) ⇌ D-glucopyranose + phosphate  (intracellular)
   Genes: MetaCyc_GH9O_2429_MONOMER
   KEGG R00304

532. MNXR61962_i, EC 5.3.1.5
   D-glucopyranose ⇌ keto-D-fructose  (intracellular)
   Genes: MetaCyc_GH9O_4536_MONOMER

533. MNXR24215_i, EC 3.1.3.-
   H2O + D-fructofuranose 1-phosphate(2-) ⇌ keto-D-fructose + phosphate  (intracellular)
   Genes: MetaCyc_GH9O_3497_MONOMER

534. MNXR37417_i, EC 2.7.1.4
   H(+) + ADP + beta-D-fructofuranose 6-phosphate(2-) ⇌ keto-D-fructose + ATP  (intracellular)
   Genes: MetaCyc_GH9O_3190_MONOMER

535. MNXR61734_i, EC 3.2.1.1, 3.2.1.98
   H2O + alpha-D-glucose ⇌ alpha-maltohexaose + alpha-D-glucose  (intracellular)
   Genes: MetaCyc_GH9O_4542_MONOMER

536. MNXR14493_i, EC 3.2.1.107, 3.2.1.20, 3.2.1.22, 3.2.1.48, 3.2.1.84
   H2O + alpha-maltose ⇌ 2 alpha-D-glucose  (intracellular)
   Genes: MetaCyc_GH9O_4967_MONOMER

537. MNXR62020_i, EC 3.2.1.20
   H2O + alpha-D-glucose ⇌ alpha-D-glucose + alpha-D-glucose  (intracellular)
   Genes: MetaCyc_GH9O_3179_MONOMER or MetaCyc_GH9O_4967_MONOMER

538. MNXR61869_i, EC 3.2.1.1
   H2O + alpha-D-glucose ⇌ alpha-maltopentaose + alpha-D-glucose  (intracellular)
   Genes: MetaCyc_GH9O_1185_MONOMER or MetaCyc_GH9O_4542_MONOMER

539. MNXR13851_i, EC 3.2.1.28
   beta-D-glucose + alpha-D-glucose ⇌ alpha,alpha-trehalose + H2O  (intracellular)
   Genes: MetaCyc_GH9O_1421_MONOMER or MetaCyc_GH9O_4461_MONOMER

540. MNXR63373_i, EC 2.4.1.18
   alpha-D-glucose ⇌ starch  (intracellular)
   Genes: MetaCyc_GH9O_4382_MONOMER

541. MNXR22478_i, EC 3.2.1.1
   starch + H2O ⇌ a large-branched glucan  (intracellular)
   Genes: MetaCyc_GH9O_4542_MONOMER

542. MNXR61970_i, EC 2.4.1.18
   alpha-D-glucose ⇌ glycogen  (intracellular)
   Genes: MetaCyc_GH9O_4382_MONOMER

543. MNXR61973_i, EC 2.4.1.1
   limit dextrin + alpha-D-glucose 1-phosphate(2-) ⇌ glycogen + phosphate  (intracellular)
   Genes: MetaCyc_GH9O_4378_MONOMER or MetaCyc_GH9O_4363_MONOMER

544. MNXR22897_i, EC 2.4.1.18
   glycogen ⇌ a glucosylated glycogenin  (intracellular)
   Genes: MetaCyc_GH9O_4382_MONOMER

545. MNXR63367_i, EC 2.4.1.11
   a glucosylated glycogenin + UDP ⇌ a glucosylated glycogenin + UDP-D-glucose(2-)  (intracellular)
   Genes: MetaCyc_GH9O_4379_MONOMER

546. MNXR61899_i, EC 2.4.1.12
   cellulose + UDP ⇌ cellulose + UDP-D-glucose(2-)  (intracellular)
   Genes: MetaCyc_GH9O_4482_MONOMER or MetaCyc_GH9O_4484_MONOMER or MetaCyc_GH9O_4485_MONOMER

547. MNXR61898_i, EC 2.4.1.29
   GDP(2-) + a 1,4-β-D-glucan ⇌ cellulose + GDP-D-glucose  (intracellular)
   Genes: MetaCyc_GH9O_4482_MONOMER or MetaCyc_GH9O_4485_MONOMER

548. MNXR49662_i, EC 3.2.1.4
   cellodextrin ⇌ cellulose + H2O  (intracellular)
   Genes: MetaCyc_GH9O_4483_MONOMER

549. MNXR63881_i, EC 2.4.1.58
   H(+) + UDP + galactosyl-(glucosyl)3-(heptosyl)3-Kdo2-lipid A-bisphosphate ⇌ UDP-D-glucose(2-) + galactosyl-(glucosyl)2-(heptosyl)3-Kdo2-lipid A-bisphosphate  (intracellular)
   Genes: MetaCyc_GH9O_4603_MONOMER

550. MNXR63880_i, EC 2.4.1.73
   H(+) + UDP + galactosyl-(glucosyl)2-(heptosyl)3-Kdo2-lipid A-bisphosphate ⇌ UDP-D-glucose(2-) + galactosyl-glucosyl-(heptosyl)3-Kdo2-lipid A-bisphosphate  (intracellular)
   Genes: MetaCyc_GH9O_4604_MONOMER

551. MNXR63879_i, EC 2.4.1.44
   H(+) + UDP + galactosyl-glucosyl-(heptosyl)3-Kdo2-lipid A-bisphosphate ⇌ UDP-alpha-D-galactose + glucosyl-(heptosyl)3-Kdo2-lipid A-bisphosphate  (intracellular)
   Genes: MetaCyc_GH9O_4605_MONOMER

552. MNXR37957_i, EC 2.7.1.-
   H(+) + ADP + glucosyl-(heptosyl)3-Kdo2-lipid A-bisphosphate ⇌ ATP + glucosyl-(heptosyl)3-Kdo2-lipid A-phosphate  (intracellular)
   Genes: MetaCyc_GH9O_4602_MONOMER

553. MNXR37956_i, EC 2.4.-.-
   H(+) + ADP + glucosyl-(heptosyl)3-Kdo2-lipid A-phosphate ⇌ ADP-L-glycero-beta-D-manno-heptose + glucosyl-(heptosyl)2-Kdo2-lipid A-phosphate  (intracellular)
   Genes: MetaCyc_GH9O_4609_MONOMER

554. MNXR37955_i, EC 2.7.1.-
   H(+) + ADP + glucosyl-(heptosyl)2-Kdo2-lipid A-phosphate ⇌ ATP + glucosyl-(heptosyl)2-Kdo2-lipid A  (intracellular)
   Genes: MetaCyc_GH9O_4607_MONOMER

555. MNXR63878_i, EC 2.4.1.-
   H(+) + UDP + glucosyl-(heptosyl)2-Kdo2-lipid A ⇌ UDP-D-glucose(2-) + (heptosyl)2-Kdo2-lipid A  (intracellular)
   Genes: MetaCyc_GH9O_4608_MONOMER

556. MNXR37951_i, EC 2.-.-.-
   H(+) + ADP + (heptosyl)2-Kdo2-lipid A ⇌ ADP-L-glycero-beta-D-manno-heptose + heptosyl-Kdo2-lipid A  (intracellular)
   Genes: MetaCyc_GH9O_4597_MONOMER or MetaCyc_GH9O_4598_MONOMER

557. MNXR37961_i, EC 2.4.-.-
   H(+) + ADP + lipid A-core ⇌ ADP-L-glycero-beta-D-manno-heptose + galactosyl-(glucosyl)3-(heptosyl)3-Kdo2-lipid A-bisphosphate  (intracellular)

558. MNXR37953_i, EC 2.4.-.-
   2 H(+) + ADP-L-glycero-beta-D-manno-heptose + Kdo2-lipid A(6-) ⇌ ADP + heptosyl-Kdo2-lipid A  (intracellular)
   Genes: MetaCyc_GH9O_4598_MONOMER

559. MNXR61972_i, EC 2.4.1.21
   ADP + alpha-D-glucose ⇌ ADP-D-glucose + alpha-D-glucose  (intracellular)
   Genes: MetaCyc_GH9O_4379_MONOMER

560. MNXR22483_i, EC 2.4.1.25
   a long-linear glucan + alpha-D-glucose ⇌ a short glucan  (intracellular)
   Genes: MetaCyc_GH9O_4362_MONOMER

561. MNXR22480_i, EC 3.2.1.1
   H2O + a long-linear glucan ⇌ a short glucan  (intracellular)
   Genes: MetaCyc_GH9O_4542_MONOMER

562. MNXR24111_i, EC 2.3.1.12
   CoA + a [pyruvate dehydrogenase E2 protein] N6-S-acetyldihydrolipoyl-L-lysine ⇌ a [pyruvate dehydrogenase E2 protein] N6-dihydrolipoyl-L-lysine + acetyl-CoA(4-)  (intracellular)
   Genes: MetaCyc_GH9O_188_MONOMER or MetaCyc_GH9O_189_MONOMER or MetaCyc_GH9O_2586_MONOMER

563. MNXR24110_i, EC 1.8.1.4
   H(+) + NADH(2-) + a [pyruvate dehydrogenase E2 protein] N6-lipoyl-L-lysine ⇌ a [pyruvate dehydrogenase E2 protein] N6-dihydrolipoyl-L-lysine + NAD(+)  (intracellular)
   Genes: MetaCyc_GH9O_188_MONOMER or MetaCyc_GH9O_191_MONOMER or MetaCyc_GH9O_2586_MONOMER

564. fluoroacetaldehyde:NAD+ oxidoreductase (MNXR8037_i), EC 1.2.1.69
   H2O + fluoroacetaldehyde + NAD(+) ⇌ 2 H(+) + NADH(2-) + fluoroacetate  (intracellular)
   KEGG R07156

565. MNXR37188_i, EC 1.1.1.57
   H(+) + NADH(2-) + keto-D-fructuronate ⇌ D-mannonate + NAD(+)  (intracellular)
   Genes: MetaCyc_GH9O_3906_MONOMER

566. MNXR21032_i, EC 1.1.1.1
   H(+) + NADH(2-) + (5-hydroxyindol-3-yl)acetaldehyde ⇌ NAD(+) + 5-hydroxytryptophol  (intracellular)
   Genes: MetaCyc_GH9O_1491_MONOMER or MetaCyc_GH9O_1728_MONOMER or MetaCyc_GH9O_2684_MONOMER

567. MNXR4977_i, EC 1.1.1.58
   H(+) + NADH(2-) + D-tagaturonate ⇌ D-altronate + NAD(+)  (intracellular)
   Genes: MetaCyc_GH9O_3906_MONOMER

568. MNXR5767_i, EC 1.1.1.-, 1.1.1.41
   H(+) + NADH(2-) + oxalatosuccinate(3-) ⇌ D-threo-isocitrate(3-) + NAD(+)  (intracellular)
   Genes: MetaCyc_GH9O_2273_MONOMER

569. MNXR37261_i, EC 1.14.13.83
   H2O + NAD(+) + precorrin-3B ⇌ H(+) + NADH(2-) + precorrin-3A(7-) + dioxygen  (intracellular)

570. MNXR22349_i
   NADH(2-) + H2O ⇌ (6R)-6beta-hydroxy-1,4,5,6-tetrahydronicotinamide adenine dinucleotide  (intracellular)

571. R04049 (MNXR1516_i), EC 1.1.1.125
   H(+) + NADH(2-) + 3-dehydro-2-deoxy-D-gluconate ⇌ 2-deoxy-D-gluconate + NAD(+)  (intracellular)
   Genes: MetaCyc_GH9O_3746_MONOMER
   KEGG R04049

572. RXN-13854
   NH4(+) + 2 H2O + 3 NAD(+) ⇌ nitrite + 3 NADH(2-) + 4 H(+)  (intracellular)
   Genes: MetaCyc_GH9O_4314_MONOMER

573. MNXR22348_i
   NADH(2-) + H2O ⇌ (6S)-6beta-hydroxy-1,4,5,6-tetrahydronicotinamide adenine dinucleotide  (intracellular)

574. MNXR9877_i, EC 3.6.1.18, 3.6.1.22, 3.6.1.9
   2 H(+) + AMP + NMNH ⇌ NADH(2-) + H2O  (intracellular)
   Genes: MetaCyc_GH9O_5145_MONOMER

575. RXN-13909
   q-10-formyldihydrofolate: C20H19N7O7 + NADH(2-) + H(+) ⇌ 10-formyltetrahydrofolate(2-) + NAD(+)  (intracellular)
   Genes: MetaCyc_GH9O_2979_MONOMER

576. MNXR62026_i, EC 2.1.2.9
   (6S)-5,6,7,8-tetrahydrofolate + N-formylmethionyl-tRNA(fMet) ⇌ 10-formyltetrahydrofolate(2-) + L-methionyl-tRNA(fMet)  (intracellular)
   Genes: MetaCyc_GH9O_4239_MONOMER

577. MNXR37719_i, EC 1.5.1.-
   5,6,7,8-tetrahydrobiopterin + NAD(+) ⇌ H(+) + NADH(2-) + 7,8-dihydrobiopterin  (intracellular)
   Genes: MetaCyc_GH9O_2979_MONOMER

578. MNXR37718_i, EC 4.2.1.96
   4a-hydroxytetrahydrobiopterin ⇌ H2O + 7,8-dihydrobiopterin  (intracellular)

579. L-Histidinol:NAD+ oxidoreductase (MNXR2968_i), EC 1.1.1.23
   3 H(+) + 2 NADH(2-) + L-histidine zwitterion ⇌ L-histidinol(1+) + H2O + 2 NAD(+)  (intracellular)
   Genes: MetaCyc_GH9O_959_MONOMER
   KEGG R01158

580. (S)-Propane-1,2-diol:NAD+ oxidoreductase (MNXR645_i), EC 1.1.1.77
   H(+) + NADH(2-) + (S)-lactaldehyde ⇌ (S)-propane-1,2-diol + NAD(+)  (intracellular)
   Genes: MetaCyc_GH9O_3690_MONOMER
   KEGG R02258